Polyprenyl Metabolism in an organism or community that the file does not name
Subsystem of SRR9219937.asm1 (Gibbons-Lab/2021_microbiome_course_data), a genome-scale metabolic model of an organism or community that the file does not name. It holds 6 reactions and 4 genes.
The model file names no subsystems; reactions are grouped by the subsystem or pathway that their identifiers have in BiGG, VMH, KEGG or MetaCyc, so a group may be only a fragment of its pathway.

1. HMEDS
   2-C-methyl-D-erythritol 2,4-cyclodiphosphate + 2 Reduced ferredoxin -> 2 Oxidized ferredoxin + H2O + Hmbpp c  (cytosol)
   Genes: k141_206_35

2. HMEDR
   2 H+ + Hmbpp c + NADH -> H2O + Isopentenyl diphosphate + NAD+  (cytosol)
   Genes: k141_196_95

3. Decaprenyl synthase, EC 2.5.1.91
   Farnesyl diphosphate + 7 Isopentenyl diphosphate -> All trans Decaprenyl diphosphate + 7 Diphosphate  (cytosol)
   Genes: k141_141_115 or k141_196_236

4. Undecaprenyl-diphosphate synthase
   All trans Decaprenyl diphosphate + Isopentenyl diphosphate + H+ -> Diphosphate + Undecaprenyl diphosphate  (cytosol)
   Genes: k141_196_236

5. IPDPUDCT
   Geranylgeranyl diphosphate + 7 Isopentenyl diphosphate + H+ -> 7 Diphosphate + Undecaprenyl diphosphate  (cytosol)
   Genes: k141_196_236

6. 2C-methyl-D-erythritol 2,4 cyclodiphosphate dehydratase
   2-C-methyl-D-erythritol 2,4-cyclodiphosphate + H+ -> 1-hydroxy-2-methyl-2-(E)-butenyl 4-diphosphate + H2O  (cytosol)
   Genes: k141_206_35